model_rs_dm (Subasree514/Flux_Simulations): L-isoleucine biosynthesis IV
Organism: an organism or community that the file does not name
5 reactions.

reaction | equation | compartment | EC | gene rule | PMID
ACETOOHBUTSYN_RXN_p: ACETOOHBUTSYN-RXN:Acetolactate synthase | 2-OXOBUTANOATE + H+ + Pyruvate → 2-ACETO-2-HYDROXY-BUTYRATE + CARBON-DIOXIDE | plastid | 2.2.1.6 | - | -
ACETOOHBUTREDUCTOISOM_RXN_p: ACETOOHBUTREDUCTOISOM-RXN:Ketol-acid reductoisomerase | 2-ACETO-2-HYDROXY-BUTYRATE + NADPH + H+ → 1-KETO-2-METHYLVALERATE + NADP | plastid | 1.1.1.86 | - | -
DIHYDROXYMETVALDEHYDRAT_RXN_p: DIHYDROXYMETVALDEHYDRAT-RXN:Dihydroxy-acid dehydratase | 1-KETO-2-METHYLVALERATE → 2-KETO-3-METHYL-VALERATE + H2O | plastid | 4.2.1.9 | - | -
BRANCHED_CHAINAMINOTRANSFERILEU_RXN_p: BRANCHED-CHAINAMINOTRANSFERILEU-RXN:Branched-chain amino acid aminotransferase | 2-KETOGLUTARATE + L-Isoleucine ⇌ 2-KETO-3-METHYL-VALERATE + L-Glutamate | plastid | 2.6.1.42 | - | -
BRANCHED_CHAINAMINOTRANSFERILEU_RXN_m: BRANCHED-CHAINAMINOTRANSFERILEU-RXN:Branched-chain amino acid aminotransferase | 2-KETOGLUTARATE + L-Isoleucine ⇌ 2-KETO-3-METHYL-VALERATE + L-Glutamate | mitochondrion | 2.6.1.42 | - | -